Bacteroides stercoris ATCC 43183 (cgj-tang/MAMBO_MCMC_run): Lysine metabolism
Organism: Bacteroides stercoris ATCC 43183
4 reactions and 1 gene.
The model file names no subsystems; reactions are grouped by the subsystem or pathway that their identifiers have in BiGG, VMH, KEGG or MetaCyc, so a group may be only a fragment of its pathway.

- LL-2,6-Diaminoheptanedioate + 2-Oxoglutarate <=> L-glutamate(1-) + H2O + H+ + 2,3,4,5-Tetrahydrodipicolinate in the cytosol. L,L-diaminopimelate aminotransferase (EC 2.6.1.83), encoded by 449673.7.peg.2521 [g4].
- L-allysine => H2O + H+ + 1-piperideine-6-carboxylate in the cytosol. 2-Aminoadipate 6-semialdehyde (EC 1.4.1.18), no gene assigned.
- 6-amino-2-oxohexanoic acid <=> 1-piperideine-2-carboxylate + H2O in the cytosol. 6-Amino-2-oxohexanoate cyclation, no gene assigned.
- L-2-Amino-6-oxopimelate => H2O + H+ + 2,3,4,5-Tetrahydrodipicolinate in the cytosol. L-2-Amino-6-oxopimelate conversion to 2,3,4,5-Tetrahydrodipicolinate (spontaneous), no gene assigned.